AGORA2 Staphylococcus aureus B147830: Purine catabolism
Organism: Staphylococcus aureus B147830
10 reactions and 9 genes.

1. 5aizc decarboxylase (5AIZCDC), EC 4.1.1.21
   5-amino-1-(5-phospho-D-ribosyl)imidazole-4-carboxylate + proton → 5-amino-1-(5-phospho-D-ribosyl)imidazole + Carbon dioxide  (cytosol)
   Genes: (U1K_RS08950 and U1K_RS08955) or U1K_RS08955 or U1K_RS08950
   MetaNetX MNXR81638

2. adenosine hydrolase (ADNUC), EC 3.2.2.8
   Adenosine + Water → Adenine + D-ribose  (cytosol)
   Genes: U1K_RS05030
   MetaNetX MNXR68287

3. Purine-Nucleoside Phosphorylase (Deoxyadenosine) (PUNP2), EC 2.4.2.1
   2-deoxyadenosine + hydrogenphosphate ⇌ 2-Deoxy-D-ribose 1-phosphate + Adenine  (cytosol)
   Genes: U1K_RS04510 or U1K_RS14490
   Rhea 27745; KEGG R02557; MetaNetX MNXR103344

4. Purine-Nucleoside Phosphorylase (Deoxyguanosine) (PUNP4), EC 2.4.2.1, 2.4.2.4
   Deoxyguanosine + hydrogenphosphate ⇌ 2-Deoxy-D-ribose 1-phosphate + Guanine  (cytosol)
   Genes: U1K_RS14490 or U1K_RS04510
   Rhea 27741; KEGG R01969; MetaNetX MNXR103346

5. Purine-Nucleoside Phosphorylase (Deoxyinosine) (PUNP6), EC 2.4.2.1, 2.4.2.4
   Deoxyinosine + hydrogenphosphate ⇌ 2-Deoxy-D-ribose 1-phosphate + Hypoxanthine  (cytosol)
   Genes: U1K_RS04510 or U1K_RS14490
   Rhea 27753; KEGG R02748; MetaNetX MNXR103348

6. Purine-Nucleoside Phosphorylase (Inosine) (PUNP5), EC 2.4.2.1, 2.4.2.15
   Inosine + hydrogenphosphate ⇌ Hypoxanthine + alpha-D-Ribose 1-phosphate  (cytosol)
   Genes: U1K_RS14490 or U1K_RS04510
   Rhea 27649; KEGG R01863; MetaNetX MNXR103347

7. Purine-Nucleoside Phosphorylase (Guanosine) (PUNP3), EC 2.4.2.1, 2.4.2.15
   Guanosine + hydrogenphosphate ⇌ Guanine + alpha-D-Ribose 1-phosphate  (cytosol)
   Genes: U1K_RS14490 or U1K_RS04510
   Rhea 13236; KEGG R02147; MetaNetX MNXR103345

8. 5-Nucleotidase (IMP) (NTD11), EC 3.1.3.5, 3.1.3.99
   Water + IMP → Inosine + hydrogenphosphate  (cytosol)
   Genes: U1K_RS17420
   Rhea 27721; KEGG R01126; MetaNetX MNXR102030

9. xanthine phosphoribosyltransferase (XPPT), EC 2.4.2.22, 2.4.2.8
   5-Phospho-alpha-D-ribose 1-diphosphate + Xanthine → Diphosphate + Xanthosine 5-phosphate  (cytosol)
   Genes: 1157039.3.334.peg
   KEGG R02142; MetaNetX MNXR105243

10. Xanthine phosphoribosyltransferase, reversible (XPPTr), EC 2.4.2.22, 2.4.2.8
   Diphosphate + Xanthosine 5-phosphate ⇌ 5-Phospho-alpha-D-ribose 1-diphosphate + Xanthine  (cytosol)
   Genes: U1K_RS13030 or U1K_RS05720
   MetaNetX MNXR70076

Genes: U1K_RS08950, U1K_RS08955, U1K_RS05030, U1K_RS17420, U1K_RS04510, U1K_RS14490, 1157039.3.334.peg, U1K_RS13030, U1K_RS05720